One subsystem of Genome-scale model of Yarrowia lipolytica W29 (yhong075-sketch/iyali26_gem), a genome-scale metabolic model of Yarrowia lipolytica: 7 reactions and 11 genes.

1. deoxyhypusine synthase, cytosolic/mitochondrial, EC 1.5.99.6, 2.5.1.46
   H2O [cytoplasm] + spermidine [cytoplasm] + ubiquinone-9 [mitochondria] → 4-aminobutanal [cytoplasm] + trimethylenediamine [cytoplasm] + ubiquinol-9 [mitochondria]
   Genes: COBRAProtein270 [YALI1B01084g]

2. primary-amine oxidase, EC 1.4.3.-
   H2O + oxygen + trimethylenediamine + H+_p+1 → ammonium + 3-aminopropanal + hydrogen peroxide  (cytoplasm)
   Genes: YALI1_C25512g [YALI1C25512g] or YALI1_C31510g [YALI1C31510g]

3. aldehyde dehydrogenase (3-aminopropanal, NAD), EC 1.2.1.3, 1.2.1.-, 1.2.1.19, 1.2.1.5
   H2O + NAD + 3-aminopropanal → NADH + beta-alanine + H+_p+1  (cytoplasm)
   Genes: YALI1_C04093g [YALI1C04093g] or YALI1_D10197g [YALI1D10197g] or COBRAProtein147 [YALI1E00588g] or YALI1_F06858g [YALI1F06858g]

4. 3-aminopropanal:NAD+ oxidoreductase, EC 1.2.1.-, 1.2.1.19, 1.2.1.3, 1.2.1.5
   H2O + NAD + 3-aminopropanal → NADH + beta-alanine + H+_p+1  (cytoplasm)
   Genes: YALI1_D10197g [YALI1D10197g] or YALI1_F06858g [YALI1F06858g] or YALI1_B02194g [YALI1B02194g] or YALI1_C04093g [YALI1C04093g] or COBRAProtein147 [YALI1E00588g] or YALI1_F31215g [YALI1F31215g]

5. 3-aminopropanal:NAD+ oxidoreductase, EC 1.2.1.-, 1.2.1.19, 1.2.1.3, 1.2.1.5
   H2O + NAD + 3-aminopropanal → NADH + beta-alanine + H+_p+1  (cytoplasm)
   Genes: YALI1_B02194g [YALI1B02194g] or YALI1_C04093g [YALI1C04093g] or COBRAProtein147 [YALI1E00588g] or YALI1_F31215g [YALI1F31215g]

6. L-aspartate 1-carboxy-lyase (beta-alanine-forming), EC 4.1.1.15
   L-aspartate → carbon dioxide + beta-alanine  (cytoplasm)
   Genes: YALI1_F11827g [YALI1F11827g] or YALI1_C23902g [YALI1C23902g]

7. Spermidine:(acceptor) oxidoreductase, EC 2.5.1.46
   H2O + oxygen + spermidine → hydrogen peroxide + trimethylenediamine + 4-Aminobutyraldehyde  (cytoplasm)
   Genes: COBRAProtein270 [YALI1B01084g]

Subsystem: beta-Alanine metabolism